One subsystem of 727.972 (emmamglass/PATHGENN), a genome-scale metabolic model of Haemophilus influenzae: 3 reactions and 3 genes.
The model file names no subsystems; reactions are grouped by the subsystem or pathway that their identifiers have in BiGG, VMH, KEGG or MetaCyc, so a group may be only a fragment of its pathway.
The model names genes by KEGG entries, such as hiw:NTHI477_00837. These are probably homologs, not this organism's own genes.

1. Dtdp-Glucose 4,6-Dehydratase, EC 4.2.1.46
   dTDPglucose → dTDP-4-oxo-6-deoxy-D-glucose + H2O  (cytosol)
   Genes: hiw:NTHI477_00837

2. Hexokinase, EC 2.7.1.1, 2.7.1.2
   ATP + D-Glucose ⇌ ADP + H+ + D-glucose-6-phosphate  (cytosol)
   Genes: jas:FJQ89_01375

3. Myo-Inositol-1(Or 4)-Monophosphatase, EC 3.1.3.25
   Inositol 3-phosphate + H2O → Phosphate + L-Inositol  (cytosol)
   Genes: hil:HICON_04630

Genes: hiw:NTHI477_00837, jas:FJQ89_01375, hil:HICON_04630

Subsystem: Streptomycin biosynthesis